A KEGG organism pathway
Organism: Anopheles moucheti (Eukaryotes > Animals > Insects > Diptera)
Genes are placed on KEGG's reference pathway by orthology. The organism may not use every step.
Only part of this genome's gene assignments is listed here. (part 4 of 9)

## Reaction sequence 58
(2) gamma-L-Glutamyl-L-cysteine <=> Glutathione. ATP + gamma-L-Glutamyl-L-cysteine + Glycine <=> ADP + Orthophosphate + Glutathione (R00497, EC 6.3.2.3). Catalysed by glutathione synthase: 128306460.

## Reaction sequence 59
(1) Sphingosine <=> Sphingosine 1-phosphate. Sphingosine + ATP <=> Sphingosine 1-phosphate + ADP (R01926, EC 2.7.1.91). Catalysed by sphingosine kinase: 128302016.
(2) Sphingosine 1-phosphate <=> Ethanolamine phosphate. Sphingosine 1-phosphate <=> Ethanolamine phosphate + Hexadecenal (R06516, EC 4.1.2.27). Catalysed by sphinganine-1-phosphate aldolase: Sply (128296945).

## Reaction sequence 60
(1) Starch <=> D-Glucose 1-phosphate. Starch + Orthophosphate <=> Amylose + D-Glucose 1-phosphate (R02111, EC 2.4.1.1). Catalysed by glycogen phosphorylase: 128305600; glycogen debranching enzyme: 128310226.
(2) D-Glucose 1-phosphate <=> D-Glucose 6-phosphate (R08639, EC 5.4.2.2). Catalysed by phosphoglucomutase: Pgm1, Pgm2a.

## Reaction sequence 61
(1) GDP-mannose <=> GDP-4-dehydro-6-deoxy-D-mannose. GDP-mannose <=> GDP-4-dehydro-6-deoxy-D-mannose + H2O (R00888, EC 4.2.1.47). Catalysed by GDPmannose 4,6-dehydratase: Gmd (128300442).
(2) GDP-4-dehydro-6-deoxy-D-mannose <=> GDP-L-fucose. GDP-L-fucose + NADP+ <=> GDP-4-dehydro-6-deoxy-D-mannose + NADPH + H+ (R05692, EC 1.1.1.271). Catalysed by GDP-L-fucose synthase: Gmer (128304108).

## Reaction sequence 62 (genes listed for only part of it)
(1) Acetyl-CoA + Oxaloacetate <=> Citrate. Reaction R00351 (kdn), as in step 1 of reaction sequence 13.
(2) Citrate <=> Isocitrate. Reaction R01325 (128303520, 128305925), as in step 2 of reaction sequence 13. Then: Reaction R01900 (128303520, 128305925), as in step 2 of reaction sequence 13. Alternatively: Reaction R01324 (128303520, 128305925), as in step 2 of reaction sequence 13.
(3) Isocitrate <=> 2-Oxoglutarate. Reaction R01899 (128298800, Idh), as in step 3 of reaction sequence 13. Then: Reaction R00268 (128298800, Idh), as in step 3 of reaction sequence 13. Alternatively: Reaction R00267 (128298800, Idh), as in step 3 of reaction sequence 13. Alternatively: Reaction R00709 (Idh3b, Idh3a, Idh3g), as in step 3 of reaction sequence 13.
(4) 2-Oxoglutarate + Enzyme N6-(lipoyl)lysine => [Dihydrolipoyllysine-residue succinyltransferase] S-succinyldihydrolipoyllysine. 2-Oxoglutarate + Thiamin diphosphate <=> 3-Carboxy-1-hydroxypropyl-ThPP + CO2 (R00621, EC 1.2.4.2). Catalysed by 2-oxoglutarate dehydrogenase E1 component: Nc73EF (128305198). Then: 3-Carboxy-1-hydroxypropyl-ThPP + Enzyme N6-(lipoyl)lysine <=> [Dihydrolipoyllysine-residue succinyltransferase] S-succinyldihydrolipoyllysine + Thiamin diphosphate (R03316, EC 1.2.4.2). Catalysed by 2-oxoglutarate dehydrogenase E1 component: Nc73EF. Alternatively: 2-Oxoglutarate + Enzyme N6-(lipoyl)lysine <=> [Dihydrolipoyllysine-residue succinyltransferase] S-succinyldihydrolipoyllysine + CO2 (R01700, EC 1.2.4.2). Catalysed by 2-oxoglutarate dehydrogenase E1 component: Nc73EF.
(5) [Dihydrolipoyllysine-residue succinyltransferase] S-succinyldihydrolipoyllysine => Succinyl-CoA + Enzyme N6-(dihydrolipoyl)lysine. Succinyl-CoA + Enzyme N6-(dihydrolipoyl)lysine <=> CoA + [Dihydrolipoyllysine-residue succinyltransferase] S-succinyldihydrolipoyllysine (R02570, EC 2.3.1.61). Catalysed by 2-oxoglutarate dehydrogenase E2 component (dihydrolipoamide succinyltransferase): 128302286.
(6) Enzyme N6-(dihydrolipoyl)lysine <=> Enzyme N6-(lipoyl)lysine. Reaction R07618 (128299495), as in step 4 of reaction sequence 8.
(7) Succinyl-CoA <=> Succinate. GTP + Succinate + CoA <=> GDP + Orthophosphate + Succinyl-CoA (R00432, EC 6.2.1.4). Catalysed by succinyl-CoA synthetase alpha subunit: Scsalpha1 (128309211); succinyl-CoA synthetase beta subunit: ScsbetaG (128296815), ScsbetaA (128305786). Alternatively: ITP + Succinate + CoA <=> IDP + Orthophosphate + Succinyl-CoA (R00727, EC 6.2.1.4). Catalysed by succinyl-CoA synthetase alpha subunit: Scsalpha1; succinyl-CoA synthetase beta subunit: ScsbetaG, ScsbetaA.
(8) Succinate <=> Fumarate. Quinone + Succinate <=> Hydroquinone + Fumarate (R02164, EC 1.3.5.1). Catalysed by succinate dehydrogenase (ubiquinone) flavoprotein subunit: SdhA (128296687); succinate dehydrogenase (ubiquinone) iron-sulfur subunit: SdhB (128301071); succinate dehydrogenase (ubiquinone) cytochrome b560 subunit: 128297013; succinate dehydrogenase (ubiquinone) membrane anchor subunit: SdhD (128306649).
(9) Fumarate <=> (S)-Malate. Reaction R01082.
(10) (S)-Malate <=> Oxaloacetate. (S)-Malate + NAD+ <=> Oxaloacetate + NADH + H+ (R00342, EC 1.1.1.37). Catalysed by malate dehydrogenase: Mdh1 (128304706).

## Reaction sequence 63 (genes listed for only part of it)
(1) L-Lysine <=> N6-(L-1,3-Dicarboxypropyl)-L-lysine. N6-(L-1,3-Dicarboxypropyl)-L-lysine + NADP+ + H2O <=> L-Lysine + 2-Oxoglutarate + NADPH + H+ (R00716, EC 1.5.1.8). Catalysed by alpha-aminoadipic semialdehyde synthase: LKRSDH (128302314).
(2) N6-(L-1,3-Dicarboxypropyl)-L-lysine <=> L-2-Aminoadipate 6-semialdehyde. N6-(L-1,3-Dicarboxypropyl)-L-lysine + NAD+ + H2O <=> L-Glutamate + L-2-Aminoadipate 6-semialdehyde + NADH + H+ (R02313, EC 1.5.1.9). Catalysed by alpha-aminoadipic semialdehyde synthase: LKRSDH.
(3) L-2-Aminoadipate 6-semialdehyde <=> L-2-Aminoadipate. L-2-Aminoadipate 6-semialdehyde + NAD+ + H2O <=> L-2-Aminoadipate + NADH + H+ (R03102, EC 1.2.1.31). Catalysed by aldehyde dehydrogenase family 7 member A1: Aldh7A1 (128306847). Alternatively: L-2-Aminoadipate 6-semialdehyde + NADP+ + H2O <=> L-2-Aminoadipate + NADPH + H+ (R03103, EC 1.2.1.31). Catalysed by aldehyde dehydrogenase family 7 member A1: Aldh7A1.
(4) L-2-Aminoadipate <=> 2-Oxoadipate. Reaction R01939.
(5) 2-Oxoadipate + Enzyme N6-(lipoyl)lysine => [Dihydrolipoyllysine-residue succinyltransferase] S-glutaryldihydrolipoyllysine. 2-Oxoadipate + Enzyme N6-(lipoyl)lysine <=> [Dihydrolipoyllysine-residue succinyltransferase] S-glutaryldihydrolipoyllysine + CO2 (R01940, EC 1.2.4.-). Catalysed by 2-oxoadipate dehydrogenase E1 component: 128306754. Alternatively: 2-Oxoadipate + Thiamin diphosphate <=> 4-Carboxy-1-hydroxybutyryl-ThPP + CO2 (R13166, EC 1.2.4.-). Catalysed by 2-oxoadipate dehydrogenase E1 component: 128306754. Then: 4-Carboxy-1-hydroxybutyryl-ThPP + Enzyme N6-(lipoyl)lysine <=> [Dihydrolipoyllysine-residue succinyltransferase] S-glutaryldihydrolipoyllysine + Thiamin diphosphate (R13167, EC 1.2.4.-). Catalysed by 2-oxoadipate dehydrogenase E1 component: 128306754.
(6) [Dihydrolipoyllysine-residue succinyltransferase] S-glutaryldihydrolipoyllysine => Glutaryl-CoA. Glutaryl-CoA + Enzyme N6-(dihydrolipoyl)lysine <=> CoA + [Dihydrolipoyllysine-residue succinyltransferase] S-glutaryldihydrolipoyllysine (R02571, EC 2.3.1.61). Catalysed by 2-oxoglutarate dehydrogenase E2 component (dihydrolipoamide succinyltransferase): 128302286.
- Alternative to steps 5-6: 2-Oxoadipate <=> Glutaryl-CoA. 2-Oxoadipate + CoA + NAD+ <=> Glutaryl-CoA + CO2 + NADH + H+ (R01933, EC 1.2.1.-). Catalysed by dihydrolipoyl dehydrogenase: 128299495; 2-oxoglutarate dehydrogenase E2 component (dihydrolipoamide succinyltransferase): 128302286; 2-oxoadipate dehydrogenase E1 component: 128306754.
(7) New starting compound: Enzyme N6-(dihydrolipoyl)lysine <=> Enzyme N6-(lipoyl)lysine. Reaction R07618 (128299495), as in step 4 of reaction sequence 8.
(8) From the product of step 6: Glutaryl-CoA <=> Crotonoyl-CoA. Glutaryl-CoA + Electron-transferring flavoprotein <=> Crotonoyl-CoA + Reduced electron-transferring flavoprotein + CO2 (R02488, EC 1.3.8.6). Catalysed by glutaryl-CoA dehydrogenase: 128303957.
(9) Crotonoyl-CoA <=> (S)-3-Hydroxybutanoyl-CoA. Reaction R03026 (Echs1, Mtpalpha), as in step 26 of reaction sequence 2.
(10) (S)-3-Hydroxybutanoyl-CoA <=> Acetoacetyl-CoA. Reaction R01975 (128310533, 128310534), as in step 27 of reaction sequence 2.

## Reaction sequence 64
(1) 1-Phosphatidyl-D-myo-inositol <=> (GlcNAc)1 (Ino-P)1. UDP-N-acetyl-D-glucosamine + 1-Phosphatidyl-D-myo-inositol <=> UDP + G00143 (R05916, EC 2.4.1.198). Catalysed by phosphatidylinositol N-acetylglucosaminyltransferase subunit A: PIG-A (128297332); phosphatidylinositol N-acetylglucosaminyltransferase subunit H: PIG-H (128297734); phosphatidylinositol N-acetylglucosaminyltransferase subunit C: PIG-C (128304027); phosphatidylinositol N-acetylglucosaminyltransferase subunit Q: PIG-Q (128298006); phosphatidylinositol N-acetylglucosaminyltransferase subunit P: PIG-P (128297300).
(2) (GlcNAc)1 (Ino-P)1 <=> (GlcN)1 (Ino-P)1. G00143 + H2O <=> G00144 + Acetate (R05917, EC 3.5.1.89). Catalysed by N-acetylglucosaminylphosphatidylinositol deacetylase: PIG-L (128309590).
(3) (GlcN)1 (Ino-P)1 <=> (GlcN)1 (Ino(acyl)-P)1. G00144 + Palmitoyl-CoA <=> G00145 + CoA (R05918, EC 2.3.-.-). Catalysed by glucosaminylphosphatidylinositol acyltransferase: 128303660.
(4) (GlcN)1 (Ino(acyl)-P)1 <=> (GlcN)1 (Ino(acyl)-P)1 (Man)1. Dolichyl phosphate D-mannose + G00145 <=> Dolichyl phosphate + G00146 (R05919, EC 2.4.1.-). Catalysed by GPI mannosyltransferase 1 subunit M: PIG-M (128299859); GPI mannosyltransferase 1 subunit X: PIG-X (128300402).
(5) (GlcN)1 (Ino(acyl)-P)1 (Man)1 <=> (GlcN)1 (Ino(acyl)-P)1 (Man)2. G00146 + Dolichyl phosphate D-mannose <=> G13128 + Dolichyl phosphate (R12350, EC 2.4.1.-). Catalysed by GPI mannosyltransferase 2: PIG-V (128307432).
(6) (GlcN)1 (Ino(acyl)-P)1 (Man)2 <=> (GlcN)1 (Ino(acyl)-P)1 (Man)2 (EtN)1 (P)1. G13128 + Phosphatidylethanolamine <=> G00148 + 1,2-Diacyl-sn-glycerol (R12351, EC 2.7.-.-). Catalysed by GPI ethanolamine phosphate transferase 1: PIG-N (128309595).
(7) (GlcN)1 (Ino(acyl)-P)1 (Man)2 (EtN)1 (P)1 <=> (GlcN)1 (Ino(acyl)-P)1 (Man)3 (EtN)1 (P)1. Dolichyl phosphate D-mannose + G00148 <=> Dolichyl phosphate + G00149 (R05922, EC 2.4.1.-). Catalysed by GPI mannosyltransferase 3: PIG-B (128297036).
(8) (GlcN)1 (Ino(acyl)-P)1 (Man)3 (EtN)1 (P)1 <=> (GlcN)1 (Ino(acyl)-P)1 (Man)3 (EtN)2 (P)2. Phosphatidylethanolamine + G00149 <=> 1,2-Diacyl-sn-glycerol + G13044 (R08107, EC 2.7.-.-). Catalysed by GPI ethanolamine phosphate transferase 2/3 subunit F: PIG-F (128304246); GPI ethanolamine phosphate transferase 3 subunit O: PIG-O (128301678).
(9) (GlcN)1 (Ino(acyl)-P)1 (Man)3 (EtN)2 (P)2 <=> (GlcN)1 (Ino(acyl)-P)1 (Man)3 (EtN)3 (P)3. Phosphatidylethanolamine + G13044 <=> 1,2-Diacyl-sn-glycerol + G13152 (R12702, EC 2.7.-.-). Catalysed by GPI ethanolamine phosphate transferase 2/3 subunit F: PIG-F; ethanolamine phosphate transferase 2 subunit G: PIG-G (128301309).

## Reaction sequence 65 (genes listed for only part of it)
(1) D-Ribulose 1,5-bisphosphate <=> 2-Phosphoglycolate + 3-Phospho-D-glycerate. Reaction R03140.
(2) 2-Phosphoglycolate <=> Glycolate. 2-Phosphoglycolate + H2O <=> Glycolate + Orthophosphate (R01334, EC 3.1.3.18). Catalysed by phosphoglycolate phosphatase: 128298816.
(3) Glycolate + Oxygen <=> Glyoxylate + Hydrogen peroxide (R00475, EC 1.1.3.15). Catalysed by (S)-2-hydroxy-acid oxidase: Hao (128296962), 128298648.
(4) Hydrogen peroxide => Oxygen. 2 Hydrogen peroxide <=> Oxygen + 2 H2O (R00009, EC 1.11.1.6). Catalysed by catalase: 128301940.
(5) From the product of step 3: Glyoxylate + L-Glutamate <=> 2-Oxoglutarate + Glycine. Glycine + 2-Oxoglutarate <=> Glyoxylate + L-Glutamate (R00372, EC 2.6.1.44). Catalysed by alanine-glyoxylate transaminase / (R)-3-amino-2-methylpropionate-pyruvate transaminase: 128307162; alanine-glyoxylate transaminase / serine-glyoxylate transaminase / serine-pyruvate transaminase: 128296957, Agxt (128310150).
- Alternative to step 5: Glyoxylate <=> Glycine. L-Alanine + Glyoxylate <=> Pyruvate + Glycine (R00369, EC 2.6.1.44). Catalysed by alanine-glyoxylate transaminase / (R)-3-amino-2-methylpropionate-pyruvate transaminase: 128307162; alanine-glyoxylate transaminase / serine-glyoxylate transaminase / serine-pyruvate transaminase: 128296957, Agxt.
(6) Glycine <=> L-Serine. Reaction R00945 (Shmt), as in step 1 of reaction sequence 26.
(7) L-Serine + Glyoxylate <=> Hydroxypyruvate + Glycine (R00588, EC 2.6.1.45). Catalysed by alanine-glyoxylate transaminase / serine-glyoxylate transaminase / serine-pyruvate transaminase: 128296957, Agxt.
(8) Hydroxypyruvate <=> D-Glycerate. D-Glycerate + NAD+ <=> Hydroxypyruvate + NADH + H+ (R01388, EC 1.1.1.81). Catalysed by glyoxylate/hydroxypyruvate reductase: 128299870, 128301067, 128301925. Alternatively: D-Glycerate + NADP+ <=> Hydroxypyruvate + NADPH + H+ (R01392, EC 1.1.1.79, 1.1.1.81). Catalysed by glyoxylate/hydroxypyruvate reductase: 128299870, 128301067, 128301925.
(9) D-Glycerate <=> 3-Phospho-D-glycerate. Reaction R01514.
(10) From the product of step 7: Glycine <=> Ammonia. Reaction R01221 (128298989, 128299495, 128298355, ppl), as in step 4 of reaction sequence 35.

## Reaction sequence 66 (genes listed for only part of it)
(1) GTP <=> Formamidopyrimidine nucleoside triphosphate. Reaction R00428 (Pu), as in step 1 of reaction sequence 21.
(2) Formamidopyrimidine nucleoside triphosphate <=> 2,5-Diaminopyrimidine nucleoside triphosphate. Reaction R05046 (Pu), as in step 2 of reaction sequence 21.
(3) 2,5-Diaminopyrimidine nucleoside triphosphate <=> 2,5-Diamino-6-(5'-triphosphoryl-3',4'-trihydroxy-2'-oxopentyl)-amino-4-oxopyrimidine. Reaction R05048 (Pu), as in step 3 of reaction sequence 21.
(4) 2,5-Diamino-6-(5'-triphosphoryl-3',4'-trihydroxy-2'-oxopentyl)-amino-4-oxopyrimidine <=> 7,8-Dihydroneopterin 3'-triphosphate. Reaction R04639 (Pu), as in step 4 of reaction sequence 21.
(5) 7,8-Dihydroneopterin 3'-triphosphate <=> Dihydroneopterin phosphate. Reaction R04638.
(6) Dihydroneopterin phosphate <=> 7,8-Dihydroneopterin. Reaction R04621.
- Alternative to steps 5-6: 7,8-Dihydroneopterin 3'-triphosphate <=> 7,8-Dihydroneopterin. 7,8-Dihydroneopterin 3'-triphosphate + 3 H2O <=> 7,8-Dihydroneopterin + 3 Orthophosphate (R04620, EC 3.1.3.1). Catalysed by alkaline phosphatase: 128297849, 128298442, 128298513, 128298514, 128298515, 128298516, 128298517, 128299920, 128302472, 128304089, 128310894.
(7) 7,8-Dihydroneopterin <=> 6-(Hydroxymethyl)-7,8-dihydropterin. Reaction R03504.
(8) 6-(Hydroxymethyl)-7,8-dihydropterin <=> 6-Hydroxymethyl-7,8-dihydropterin diphosphate. Reaction R03503.
(9) From the product of step 7: 6-(Hydroxymethyl)-7,8-dihydropterin <=> Dihydropteroate. Reaction R03066.
(10) From the product of step 8: 6-Hydroxymethyl-7,8-dihydropterin diphosphate <=> Dihydropteroate. Reaction R03067.
(11) Dihydropteroate <=> Dihydrofolate. ATP + Dihydropteroate + L-Glutamate <=> ADP + Orthophosphate + Dihydrofolate (R02237, EC 6.3.2.17). Catalysed by folylpolyglutamate synthase: 128303592.
(12) Dihydrofolate <=> Tetrahydrofolate. Tetrahydrofolate + NAD+ <=> Dihydrofolate + NADH + H+ (R00936, EC 1.5.1.3). Catalysed by dihydrofolate reductase: Dhfr (128300258). Alternatively: Tetrahydrofolate + NADP+ <=> Dihydrofolate + NADPH + H+ (R00939, EC 1.5.1.3). Catalysed by dihydrofolate reductase: Dhfr.

## Reaction sequence 67 (genes listed for only part of it)
(1) L-Methionine <=> S-Adenosyl-L-methionine. Reaction R00177 (Sam-S), as in step 1 of reaction sequence 45.
(2) S-Adenosyl-L-methionine <=> S-Adenosylmethioninamine. S-Adenosyl-L-methionine + H+ <=> S-Adenosylmethioninamine + CO2 (R00178, EC 4.1.1.50). Catalysed by S-adenosylmethionine decarboxylase: SamDC (128300878).
(3) S-Adenosylmethioninamine <=> 5'-Methylthioadenosine. S-Adenosylmethioninamine + Putrescine <=> 5'-Methylthioadenosine + Spermidine (R01920, EC 2.5.1.16). Catalysed by spermidine synthase: SpdS (128299852).
(4) 5'-Methylthioadenosine <=> 5-Methylthio-D-ribose. Reaction R01401.
(5) 5-Methylthio-D-ribose <=> S-Methyl-5-thio-D-ribose 1-phosphate. Reaction R04143.
- Alternative to steps 4-5: 5'-Methylthioadenosine <=> S-Methyl-5-thio-D-ribose 1-phosphate. 5'-Methylthioadenosine + Orthophosphate <=> Adenine + S-Methyl-5-thio-D-ribose 1-phosphate (R01402, EC 2.4.2.28). Catalysed by 5'-methylthioadenosine phosphorylase: 128301221.
(6) S-Methyl-5-thio-D-ribose 1-phosphate <=> S-Methyl-5-thio-D-ribulose 1-phosphate (R04420, EC 5.3.1.23). Catalysed by methylthioribose-1-phosphate isomerase: 128297616.
(7) S-Methyl-5-thio-D-ribulose 1-phosphate <=> 2,3-Diketo-5-methylthiopentyl-1-phosphate. S-Methyl-5-thio-D-ribulose 1-phosphate <=> 2,3-Diketo-5-methylthiopentyl-1-phosphate + H2O (R07392, EC 4.2.1.109). Catalysed by methylthioribulose-1-phosphate dehydratase: 128306950.
(8) 2,3-Diketo-5-methylthiopentyl-1-phosphate <=> 2-Hydroxy-3-keto-5-methylthiopentenyl-1-phosphate. Reaction R07393.
(9) 2-Hydroxy-3-keto-5-methylthiopentenyl-1-phosphate <=> 1,2-Dihydroxy-5-(methylthio)pent-1-en-3-one. Reaction R07394.
(10) 1,2-Dihydroxy-5-(methylthio)pent-1-en-3-one <=> 4-Methylthio-2-oxobutanoic acid. 1,2-Dihydroxy-5-(methylthio)pent-1-en-3-one + Oxygen <=> 4-Methylthio-2-oxobutanoic acid + Formate (R07364, EC 1.13.11.54). Catalysed by 1,2-dihydroxy-3-keto-5-methylthiopentene dioxygenase: Adi1 (128305423).
(11) 4-Methylthio-2-oxobutanoic acid <=> L-Methionine. 4-Methylthio-2-oxobutanoic acid + L-Glutamate <=> L-Methionine + 2-Oxoglutarate (R07396, EC 2.6.1.5). Catalysed by tyrosine aminotransferase: Tat.

## Reaction sequence 68 (genes listed for only part of it)
(1) Heparan sulfate <=> (GlcA)2 (GlcN)1 (GlcNAc)1 (LIdoA)1 (S)4. Reaction R07811.
(2) (GlcA)2 (GlcN)1 (GlcNAc)1 (LIdoA)1 (S)4 <=> (GlcA)2 (GlcN)1 (GlcNAc)1 (LIdoA)1 (S)3. G13034 + H2O <=> G13035 + Sulfate (R07812, EC 3.1.6.13). Catalysed by iduronate 2-sulfatase: Ids.
(3) (GlcA)2 (GlcN)1 (GlcNAc)1 (LIdoA)1 (S)3 <=> (GlcA)2 (GlcN)1 (GlcNAc)1 (S)3. G13035 + H2O <=> G13036 + L-Iduronic acid (R07813, EC 3.2.1.76). Catalysed by L-iduronidase: 128310169.
(4) (GlcA)2 (GlcN)1 (GlcNAc)1 (S)3 <=> (GlcA)2 (GlcN)1 (GlcNAc)1 (S)2. G13036 + H2O <=> G13037 + Sulfate (R07814, EC 3.10.1.1). Catalysed by N-sulfoglucosamine sulfohydrolase: Sgsh (128297460).
(5) (GlcA)2 (GlcN)1 (GlcNAc)1 (S)2 <=> (GlcA)2 (GlcNAc)2 (S)2. Acetyl-CoA + G13037 <=> CoA + G13038 (R07815, EC 2.3.1.78). Catalysed by heparan-alpha-glucosaminide N-acetyltransferase: Hgsnat (128305575).
(6) (GlcA)2 (GlcNAc)2 (S)2 <=> (GlcA)2 (GlcNAc)1 (S)2. G13038 + H2O <=> G13039 + N-Acetyl-D-glucosamine (R07816, EC 3.2.1.50). Catalysed by alpha-N-acetylglucosaminidase: Naglu (128297380).
(7) (GlcA)2 (GlcNAc)1 (S)2 <=> (GlcA)2 (GlcNAc)1 (S)1. Reaction R07817.
(8) (GlcA)2 (GlcNAc)1 (S)1 <=> (GlcA)1 (GlcNAc)1 (S)1. G13040 + H2O <=> G09660 + D-Glucuronate (R07818, EC 3.2.1.31). Catalysed by beta-glucuronidase: 128303476.
(9) (GlcA)1 (GlcNAc)1 (S)1 <=> (GlcA)1 (GlcNAc)1. G09660 + H2O <=> G02632 + Sulfate (R07819, EC 3.1.6.14). Catalysed by N-acetylglucosamine-6-sulfatase: 128302613.

## Reaction sequence 69
(1) L-Glutamine <=> Carbamoyl phosphate. 2 ATP + L-Glutamine + HCO3- + H2O <=> 2 ADP + Orthophosphate + L-Glutamate + Carbamoyl phosphate (R00575, EC 6.3.5.5). Catalysed by carbamoyl-phosphate synthase / aspartate carbamoyltransferase / dihydroorotase: rudimentary (128307414).
(2) Carbamoyl phosphate <=> N-Carbamoyl-L-aspartate. Carbamoyl phosphate + L-Aspartate <=> Orthophosphate + N-Carbamoyl-L-aspartate (R01397, EC 2.1.3.2). Catalysed by carbamoyl-phosphate synthase / aspartate carbamoyltransferase / dihydroorotase: rudimentary.
(3) N-Carbamoyl-L-aspartate <=> (S)-Dihydroorotate. (S)-Dihydroorotate + H2O <=> N-Carbamoyl-L-aspartate (R01993, EC 3.5.2.3). Catalysed by carbamoyl-phosphate synthase / aspartate carbamoyltransferase / dihydroorotase: rudimentary.
(4) (S)-Dihydroorotate <=> Orotate. (S)-Dihydroorotate + Quinone <=> Orotate + Hydroquinone (R01868, EC 1.3.5.2). Catalysed by dihydroorotate dehydrogenase: Dhod (128297544).
(5) Orotate + 5-Phospho-alpha-D-ribose 1-diphosphate <=> Orotidine 5'-phosphate. Orotidine 5'-phosphate + Diphosphate <=> Orotate + 5-Phospho-alpha-D-ribose 1-diphosphate (R01870, EC 2.4.2.10). Catalysed by uridine monophosphate synthetase: r-l (128298700).
(6) Orotidine 5'-phosphate <=> UMP. Orotidine 5'-phosphate <=> UMP + CO2 (R00965, EC 4.1.1.23). Catalysed by uridine monophosphate synthetase: r-l.

## Reaction sequence 70 (genes listed for only part of it)
(1) (25S)-3alpha,7alpha,12alpha-Trihydroxy-5beta-cholestan-26-oyl-CoA <=> (24E)-3alpha,7alpha,12alpha-Trihydroxy-5beta-cholest-24-enoyl-CoA. Reaction R08735.
(2) (24E)-3alpha,7alpha,12alpha-Trihydroxy-5beta-cholest-24-enoyl-CoA <=> (24R,25R)-3alpha,7alpha,12alpha,24-Tetrahydroxy-5beta-cholestanoyl-CoA. (24R,25R)-3alpha,7alpha,12alpha,24-Tetrahydroxy-5beta-cholestanoyl-CoA <=> (24E)-3alpha,7alpha,12alpha-Trihydroxy-5beta-cholest-24-enoyl-CoA + H2O (R04813, EC 4.2.1.107). Catalysed by (3R)-3-hydroxyacyl-CoA dehydrogenase / 3a,7a,12a-trihydroxy-5b-cholest-24-enoyl-CoA hydratase / enoyl-CoA hydratase 2: 128305711.
(3) (24R,25R)-3alpha,7alpha,12alpha,24-Tetrahydroxy-5beta-cholestanoyl-CoA <=> 3alpha,7alpha,12alpha-Trihydroxy-5beta-24-oxocholestanoyl-CoA. (24R,25R)-3alpha,7alpha,12alpha,24-Tetrahydroxy-5beta-cholestanoyl-CoA + NAD+ <=> 3alpha,7alpha,12alpha-Trihydroxy-5beta-24-oxocholestanoyl-CoA + NADH + H+ (R04812, EC 1.1.1.-). Catalysed by (3R)-3-hydroxyacyl-CoA dehydrogenase / 3a,7a,12a-trihydroxy-5b-cholest-24-enoyl-CoA hydratase / enoyl-CoA hydratase 2: 128305711.
(4) 3alpha,7alpha,12alpha-Trihydroxy-5beta-24-oxocholestanoyl-CoA <=> Choloyl-CoA. Propanoyl-CoA + Choloyl-CoA <=> CoA + 3alpha,7alpha,12alpha-Trihydroxy-5beta-24-oxocholestanoyl-CoA (R03719, EC 2.3.1.176). Catalysed by sterol carrier protein 2: ScpX.
(5) New starting compound: (25S)-3alpha,7alpha-Dihydroxy-5beta-cholestanoyl-CoA <=> (24E)-3alpha,7alpha-Dihydroxy-5beta-cholest-24-enoyl-CoA. Reaction R08740.
(6) (24E)-3alpha,7alpha-Dihydroxy-5beta-cholest-24-enoyl-CoA <=> (24R,25R)-3alpha,7alpha,24-Trihydroxy-5beta-cholestanoyl-CoA. (24E)-3alpha,7alpha-Dihydroxy-5beta-cholest-24-enoyl-CoA + H2O <=> (24R,25R)-3alpha,7alpha,24-Trihydroxy-5beta-cholestanoyl-CoA (R04809, EC 4.2.1.107). Catalysed by (3R)-3-hydroxyacyl-CoA dehydrogenase / 3a,7a,12a-trihydroxy-5b-cholest-24-enoyl-CoA hydratase / enoyl-CoA hydratase 2: 128305711.
(7) (24R,25R)-3alpha,7alpha,24-Trihydroxy-5beta-cholestanoyl-CoA <=> 3alpha,7alpha-Dihydroxy-5beta-24-oxocholestanoyl-CoA. (24R,25R)-3alpha,7alpha,24-Trihydroxy-5beta-cholestanoyl-CoA + NAD+ <=> 3alpha,7alpha-Dihydroxy-5beta-24-oxocholestanoyl-CoA + NADH + H+ (R04810, EC 1.1.1.-). Catalysed by (3R)-3-hydroxyacyl-CoA dehydrogenase / 3a,7a,12a-trihydroxy-5b-cholest-24-enoyl-CoA hydratase / enoyl-CoA hydratase 2: 128305711.
(8) 3alpha,7alpha-Dihydroxy-5beta-24-oxocholestanoyl-CoA <=> Chenodeoxycholoyl-CoA. Propanoyl-CoA + Chenodeoxycholoyl-CoA <=> CoA + 3alpha,7alpha-Dihydroxy-5beta-24-oxocholestanoyl-CoA (R04811, EC 2.3.1.176). Catalysed by sterol carrier protein 2: ScpX.

## Reaction sequence 71 (genes listed for only part of it)
(1) L-Glutamyl-tRNA(Glu) <=> (S)-4-Amino-5-oxopentanoate. Reaction R04109.
(2) (S)-4-Amino-5-oxopentanoate <=> 5-Aminolevulinate. Reaction R02272.
(3) 5-Aminolevulinate <=> Porphobilinogen. Reaction R00036 (128310732), as in step 2 of reaction sequence 15.
(4) Porphobilinogen <=> Hydroxymethylbilane. Reaction R00084 (l(3)02640), as in step 3 of reaction sequence 15.
(5) Hydroxymethylbilane <=> Uroporphyrinogen III. Reaction R03165 (Uros1), as in step 4 of reaction sequence 15.
(6) Uroporphyrinogen III <=> Coproporphyrinogen III. Reaction R03197 (Urod), as in step 5 of reaction sequence 15.
(7) Coproporphyrinogen III <=> Coproporphyrin III. Coproporphyrinogen III + 3 Oxygen <=> Coproporphyrin III + 3 Hydrogen peroxide (R04178, EC 1.3.3.15). Catalysed by protoporphyrinogen/coproporphyrinogen III oxidase: Ppox.
(8) Coproporphyrin III <=> Fe-coproporphyrin III. Fe-coproporphyrin III + 2 H+ <=> Coproporphyrin III + Fe2+ (R11329, EC 4.99.1.9). Catalysed by protoporphyrin/coproporphyrin ferrochelatase: FeCH.
(9) Fe-coproporphyrin III <=> Heme. Reaction R11522.

## Reaction sequence 72 (genes listed for only part of it)
(1) L-Tryptophan <=> L-Formylkynurenine. L-Tryptophan + Oxygen <=> L-Formylkynurenine (R00678, EC 1.13.11.11). Catalysed by tryptophan 2,3-dioxygenase: vermilion (128310705).
(2) L-Formylkynurenine <=> L-Kynurenine. L-Formylkynurenine + H2O <=> Formate + L-Kynurenine (R01959, EC 3.5.1.9). Catalysed by arylformamidase: 128302394.
(3) L-Kynurenine <=> 3-Hydroxy-L-kynurenine. L-Kynurenine + Oxygen + NADPH + H+ <=> 3-Hydroxy-L-kynurenine + NADP+ + H2O (R01960, EC 1.14.13.9). Catalysed by kynurenine 3-monooxygenase: cn (128300573).
(4) 3-Hydroxy-L-kynurenine <=> 3-Hydroxyanthranilate. Reaction R02668.
(5) 3-Hydroxyanthranilate <=> 2-Amino-3-carboxymuconate semialdehyde. Reaction R02665.
(6) 2-Amino-3-carboxymuconate semialdehyde <=> Quinolinate. Quinolinate + H2O <=> 2-Amino-3-carboxymuconate semialdehyde (R04293). Non-enzymatic.
(7) Quinolinate <=> Nicotinate D-ribonucleotide. Reaction R03348.
(8) Nicotinate D-ribonucleotide <=> Deamino-NAD+. ATP + Nicotinate D-ribonucleotide <=> Diphosphate + Deamino-NAD+ (R03005, EC 2.7.7.1, 2.7.7.18). Catalysed by nicotinamide mononucleotide adenylyltransferase: Nmnat (128302590).
(9) Deamino-NAD+ <=> NAD+. ATP + Deamino-NAD+ + L-Glutamine + H2O <=> AMP + Diphosphate + NAD+ + L-Glutamate (R00257, EC 6.3.5.1). Catalysed by NAD+ synthase (glutamine-hydrolysing): Nadsyn (128307423).

## Reaction sequence 73
(1) 1D-myo-Inositol 1,3,4,5-tetrakisphosphate <=> 1D-myo-Inositol 1,3,4-trisphosphate. 1D-myo-Inositol 1,3,4,5-tetrakisphosphate + H2O <=> 1D-myo-Inositol 1,3,4-trisphosphate + Orthophosphate (R03430, EC 3.1.3.56). Catalysed by inositol polyphosphate 5-phosphatase INPP5J/K: 128310628.
(2) 1D-myo-Inositol 1,3,4-trisphosphate <=> D-myo-Inositol 3,4-bisphosphate. 1D-myo-Inositol 1,3,4-trisphosphate + H2O <=> D-myo-Inositol 3,4-bisphosphate + Orthophosphate (R03427, EC 3.1.3.57). Catalysed by inositol polyphosphate 1-phosphatase: Ipp (128307461).
(3) D-myo-Inositol 3,4-bisphosphate <=> 1D-myo-Inositol 3-phosphate. D-myo-Inositol 3,4-bisphosphate + H2O <=> 1D-myo-Inositol 3-phosphate + Orthophosphate (R04372, EC 3.1.3.66). Catalysed by inositol polyphosphate-4-phosphatase: 128307079.
(4) 1D-myo-Inositol 3-phosphate <=> myo-Inositol. 1D-myo-Inositol 3-phosphate + H2O <=> myo-Inositol + Orthophosphate (R01187, EC 3.1.3.25). Catalysed by myo-inositol-1(or 4)-monophosphatase: 128305882.

## Reaction sequence 74 (genes listed for only part of it)
(1) L-Tyrosine <=> 3,4-Dihydroxy-L-phenylalanine. L-Tyrosine + Oxygen <=> 3,4-Dihydroxy-L-phenylalanine + H2O (R00731, EC 1.14.18.1). Catalysed by tyrosinase: 128297131, 128301355, 128302199, 128304807. Alternatively: Tetrahydrobiopterin + L-Tyrosine + Oxygen <=> 3,4-Dihydroxy-L-phenylalanine + Dihydrobiopterin + H2O (R01815, EC 1.14.16.2). Catalysed by tyrosine 3-monooxygenase: ple (128305230).
(2) 3,4-Dihydroxy-L-phenylalanine <=> Dopamine. 3,4-Dihydroxy-L-phenylalanine <=> Dopamine + CO2 (R02080, EC 4.1.1.28). Catalysed by aromatic-L-amino-acid/L-tryptophan decarboxylase: 128305726.
(3) Dopamine <=> L-Noradrenaline. Dopamine + 2 Ascorbate + Oxygen <=> L-Noradrenaline + 2 Monodehydroascorbate + H2O (R02535, EC 1.14.17.1). Catalysed by dopamine beta-monooxygenase: Tbh (128307018).
(4) L-Noradrenaline <=> L-Adrenaline. Reaction R02533.

## Reaction sequence 75 (genes listed for only part of it)
(1) (Glc)3 (GlcNAc)2 (Man)9 (Asn)1 <=> (Glc)2 (GlcNAc)2 (Man)9 (Asn)1. Reaction R05979.
(2) (Glc)2 (GlcNAc)2 (Man)9 (Asn)1 <=> (Glc)1 (GlcNAc)2 (Man)9 (Asn)1. H2O + G00171 <=> D-Glucose + G00010 (R05980, EC 3.2.1.207). Catalysed by mannosyl-oligosaccharide alpha-1,3-glucosidase: GCS2alpha (128306846).
(3) (Glc)1 (GlcNAc)2 (Man)9 (Asn)1 <=> (GlcNAc)2 (Man)9 (Asn)1. H2O + G00010 <=> D-Glucose + G00011 (R05981, EC 3.2.1.207). Catalysed by mannosyl-oligosaccharide alpha-1,3-glucosidase: GCS2alpha.
(4) (GlcNAc)2 (Man)9 (Asn)1 <=> (GlcNAc)2 (Man)8 (Asn)1. H2O + G00011 <=> D-Mannose + G10694 (R06722, EC 3.2.1.209). Catalysed by endoplasmic reticulum Man9GlcNAc2 1,2-alpha-mannosidase: alpha-Man-Ib (128309989).
(5) (GlcNAc)2 (Man)8 (Asn)1 <=> (GlcNAc)2 (Man)5 (Asn)1. G10694 + 3 H2O <=> G00012 + 3 D-Mannose (R12479, EC 3.2.1.113). Catalysed by mannosyl-oligosaccharide alpha-1,2-mannosidase: alpha-Man-Ia (128306333).

## Reaction sequence 76 (genes listed for only part of it)
(1) Keratan sulfate <=> (Gal)2 (GlcNAc)2 (S)3. Reaction R07805.
(2) (Gal)2 (GlcNAc)2 (S)3 <=> (Gal)2 (GlcNAc)2 (S)2. Reaction R07806.
(3) (Gal)2 (GlcNAc)2 (S)2 <=> (Gal)1 (GlcNAc)2 (S)2. G01977 + H2O <=> G13073 + D-Galactose (R07807, EC 3.2.1.23). Catalysed by beta-galactosidase: 128309956, 128310387.
(4) (Gal)1 (GlcNAc)2 (S)2 <=> (Gal)1 (GlcNAc)2 (S)1. G13073 + H2O <=> G13074 + Sulfate (R07808, EC 3.1.6.14). Catalysed by N-acetylglucosamine-6-sulfatase: 128302613.
(5) (Gal)1 (GlcNAc)2 (S)1 <=> (Gal)1 (GlcNAc)1 (S)1. G13074 + H2O <=> G01391 + N-Acetyl-D-glucosamine (R07809, EC 3.2.1.52). Catalysed by hexosaminidase: 128300582, Hexo1 (128302189), Hexo2 (128310880).
- Alternative to steps 4-5: (Gal)1 (GlcNAc)2 (S)2 <=> (Gal)1 (GlcNAc)1 (S)1. G13073 + H2O <=> G01391 + N-Acetyl-D-glucosamine 6-sulfate (R07810, EC 3.2.1.52). Catalysed by hexosaminidase: 128300582, Hexo1, Hexo2.

Name of this pathway: Metabolic pathways - Anopheles moucheti
KEGG pathway amou01100
